Model Exported from COBRA Toolbox (emilpaulitz/PCM): MetaCyc:pyrimidine ribonucleosides salvage I
Organism: an organism or community that the file does not name
3 reactions and 2 genes.

1. ATP:cytidine 5'-phosphotransferase, EC 2.7.1.213, 2.7.1.48
   Adenosine 5-triphosphate + Cytidine => Adenosine 5-diphosphate + Cytidine 5-monophosphate + H+, proton  (chloroplast)
   Genes: At3g27190 or At5g40870
   Rhea 24674, 24675; KEGG R00513; MetaNetX MNXR190860
   Note: Imported from aragem model, gpr from Uniprot

2. cytidine aminohydrolase, EC 3.5.4.5
   H2O, water + H+, proton + Cytidine => Ammonia + Uridine  (chloroplast)
   Rhea 16069, 16070; KEGG R01878; MetaNetX MNXR190856
   Note: Evidence and GPR from Uniprot or BRENDA

3. ATP:uridine 5'-phosphotransferase, EC 2.7.1.213, 2.7.1.48
   Adenosine 5-triphosphate + Uridine => Adenosine 5-diphosphate + H+, proton + Uridine 5-phosphate  (chloroplast)
   Genes: At3g27190 or At5g40870
   Rhea 16825, 16826; KEGG R00964; MetaNetX MNXR188986
   Note: Imported from aragem model, gpr from Uniprot